One subsystem of Block_7_Print_Model (tkn-tub/bioelectrodynamics), a genome-scale metabolic model of Homo sapiens: 3 reactions and 4 genes.
The model file names no subsystems; reactions are grouped by the subsystem or pathway that their identifiers have in BiGG, VMH, KEGG or MetaCyc, so a group may be only a fragment of its pathway.

- 5-Methyltetrahydrofolate + L-Homocysteine -> Proton + L-Methionine + 5,6,7,8-Tetrahydrofolate in the cytoplasm. Methionine Synthase (EC 2.1.1.13), encoded by MTR.
- Adenosine Triphosphate + Water + L-Methionine -> S-Adenosyl-L-Methionine + Orthophosphate + Diphosphate in the cytoplasm. Methionine Adenosyltransferase (EC 2.5.1.6), encoded by MAT1A or (MAT2B and MAT2A).
- S-Adenosyl-L-Methionine + Band Membrane Protein (Universal, Erythrocyte --> 2.1,3,4.1) -> S-Adenosyl-L-Homocysteine + Band Membrane Protein (Methylated, Universal, Erythrocyte -> 2.1,3,4.1) + Proton in the cytoplasm. Band Membrane Protein-Methyltransferase, no gene assigned.

Subsystem: Methionine Metabolism